# Cardiolipin Biosynthesis CL(15:0/19:0/i-21:0/i-21:0) (SMP0222121, PW223814)

Organism: Homo sapiens
Category: Metabolite Pathway / Metabolic

## Summary
Cardiolipin (CL) is an important component of the inner mitochondrial membrane where it constitutes about 20% of the total lipid composition. It is essential for the optimal function of numerous enzymes that are involved in mitochondrial energy metabolism (Wikipedia). Cardiolipin biosynthesis occurs mainly in the mitochondria, but there also exists an alternative synthesis route for CDP-diacylglycerol that takes place in the endoplasmic reticulum. This second route may supplement this pathway. All membrane-localized enzymes are coloured dark green in the image. First, dihydroxyacetone phosphate (or glycerone phosphate) from glycolysis is used by the cytosolic enzyme glycerol-3-phosphate dehydrogenase [NAD(+)] to synthesize sn-glycerol 3-phosphate. Second, the mitochondrial outer membrane enzyme glycerol-3-phosphate acyltransferase esterifies an acyl-group to the sn-1 position of sn-glycerol 3-phosphate to form 1-acyl-sn-glycerol 3-phosphate (lysophosphatidic acid or LPA). Third, the enzyme 1-acyl-sn-glycerol-3-phosphate acyltransferase converts LPA into phosphatidic acid (PA or 1,2-diacyl-sn-glycerol 3-phosphate) by esterifying an acyl-group to the sn-2 position of the glycerol backbone. PA is then transferred to the inner mitochondrial membrane to continue cardiolipin synthesis. Fourth, magnesium-dependent phosphatidate cytidylyltransferase catalyzes the conversion of PA into CDP-diacylglycerol. Fifth, CDP-diacylglycerol--glycerol-3-phosphate 3-phosphatidyltransferase synthesizes phosphatidylglycerophosphate (PGP). Sixth, phosphatidylglycerophosphatase and protein-tyrosine phosphatase dephosphorylates PGP to form phosphatidylglycerol (PG). Last, cardiolipin synthase catalyzes the synthesis of cardiolipin by transferring a phosphatidyl group from a second CDP-diacylglycerol to PG. It requires a divalent metal cation cofactor.

## Reactions among these elements
1. Dihydroxyacetone phosphate + NADH => Glycerol 3-phosphate + NAD; catalysed by Glycerol-3-phosphate dehydrogenase [NAD(+)], cytoplasmic (GPD1)
2. CDP-DG(15:0/15:0) + Glycerol 3-phosphate => PGP(15:0/15:0) + Cytidine monophosphate; catalysed by CDP-diacylglycerol--glycerol-3-phosphate 3-phosphatidyltransferase, mitochondrial

## Proteins
Glycerol-3-phosphate dehydrogenase [NAD(+)], cytoplasmic (GPD1, P21695); 1-Acyl-sn-glycerol-3-phosphate acyltransferase epsilon (AGPAT5, Q9NUQ2); Phosphatidate cytidylyltransferase 2 (CDS2, O95674); CDP-diacylglycerol--glycerol-3-phosphate 3-phosphatidyltransferase, mitochondrial (PGS1, Q32NB8); Phosphatidylglycerophosphatase and protein-tyrosine phosphatase 1 (PTPMT1, Q8WUK0); Cardiolipin synthase (CRLS1, Q9UJA2); Glycerol-3-phosphate acyltransferase

## Genes in the diagram
GPAM

## Metabolites
CDP-DG(15:0/15:0); Coenzyme A; Cytidine monophosphate; Cytidine triphosphate; Dihydroxyacetone phosphate; Glycerol 3-phosphate; Hydrogen Ion; LysoPA(15:0/0:0); NAD; NADH; Oleoyl-CoA; PA(15:0/15:0); PG(16:0/16:0); PGP(15:0/15:0); Phosphate; Pyrophosphate; Tetradecanoyl-CoA ; Water

## References
PMID 16678169, PMID 21173190, PMID 22409430, PMID 16460752, PMID 24549054, PMID 7772607, PMID 14702039, PMID 17974005